# Nucleocytoplasmic transport - Candidatus Bathyarchaeota archaeon BA1
KEGG pathway barc03013
Organism: Candidatus Bathyarchaeota archaeon BA1 (Prokaryotes > Archaea > Bathyarchaeota > unclassified Bathyarchaeota)
Derived from the reference map by orthology, which does not show that the pathway is active here.
Only part of this genome's gene assignments is listed here.
Class: Genetic Information Processing > Translation

The exchange of molecules between the nucleus and cytoplasm is mediated through nuclear pore complexes (NPCs) embedded in the nuclear envelope. The NPC is composed of highly conserved, distinct structural modules: the inner pore ring, the cytoplasmic and nuclear rings as well as the cytoplasmic filaments and the nuclear basket. Nuclear transport receptors (e.g. importins and exportins) mediate translocation of cargos through the NPC. Cargo proteins harbouring a nuclear export signal (NES) bind to exportins and Ran-GTP to form an export complex in the nucleoplasm. Nuclear export of bulk mRNA is provided by the non-karyopherin transport proteins TAP-p15 in a Ran-GTP-independent manner. Several EJC factors are known to function in mRNA export.

Genes
  tuf (AOA65_0276): elongation factor 1-alpha [K03231]
